Complex Alcohol Metabolism in Saccharomyces cerevisiae
Subsystem of Lahtvee2016 - Automatically generated model for S. cerevisiae - temp38_3 (BioModels MODEL1511100030), a genome-scale metabolic model of Saccharomyces cerevisiae. It holds 3 reactions.

1. aldehyde dehydrogenase (2-methylbutanol, NADP) (r170_OLD)
   NADPH + 2-methylbutyraldehyde → NADP(+) + 2-methyl-1-butanol  (cytosol)

2. Isobutyl acetate-hydrolyzing esterase (r94_OLD)
   isobutyl acetate + H2O ⇌ acetate + isobutyl alcohol  (cytosol)

3. Ethyl acetate-hydrolyzing esterase (r95_OLD)
   acetic ester + H2O ⇌ acetate + ethanol  (cytosol)